Aromatic Compounds Degradation, B Ketoadipate pathway in an organism or community that the file does not name
Subsystem of GEM_coregens_L_crispatus_in_MRS (Wannesvb/2025_GEMS_syncom_vagina), a genome-scale metabolic model of an organism or community that the file does not name. It holds 6 reactions.
The model file names no subsystems; reactions are grouped by the subsystem or pathway that their identifiers have in BiGG, VMH, KEGG or MetaCyc, so a group may be only a fragment of its pathway.

1. Dehydroshikimate dehydratase (DHSKDH), EC 4.2.1.118
   3-Dehydroshikimate => 3,4-Dihydroxybenzoate + H2O  (cytosol)
   Rhea 24848, 24849; KEGG R01627; MetaNetX MNXR97453

2. Protocatechuate 3 4 dioxygenase (PCADYOX), EC 1.13.11.3
   3,4-Dihydroxybenzoate + O2 => Cis,cis-Butadiene-1,2,4-tricarboxylate + 2 H+  (cytosol)
   Rhea 10084, 10085; KEGG R01631; MetaNetX MNXR102399

3. 3 carboxy cis cis muconate cycloisomerase (MUCCY_kt), EC 5.5.1.2
   Cis,cis-Butadiene-1,2,4-tricarboxylate + H+ => 4-Carboxymuconolactone  (cytosol)
   Rhea 23656, 23657; KEGG R03307; MetaNetX MNXR101765

4. 4-CARBOXYMUCONOLACTONE-DECARBOXYLASE-RXN (4CMLCL_kt), EC 4.1.1.44
   4-Carboxymuconolactone + H+ => 5-Oxo-4,5-dihydrofuran-2-acetate + CO2  (cytosol)
   KEGG R03470; MetaNetX MNXR94999

5. 3-oxoadipate enol-lactone hydrolase (OXOAEL), EC 3.1.1.24
   5-Oxo-4,5-dihydrofuran-2-acetate + H2O => 3-Oxoadipate + H+  (cytosol)
   Rhea 10184, 10185; KEGG R02991; MetaNetX MNXR102247

6. 3-oxoadipate CoA-transferase (3OADPCOAT), EC 2.8.3.6
   3-Oxoadipate + Succinyl-CoA => 3-Oxoadipyl-CoA + Succinate  (cytosol)
   Rhea 12048, 12049; KEGG R02990; MetaNetX MNXR94940